Purine metabolism in Riemerella anatipestifer (strain RA-GD)
Subsystem of Path2Models BMID000000142566, a genome-scale metabolic model of Riemerella anatipestifer (strain RA-GD). It holds 76 reactions and 52 genes.
The model assigns no subsystems; reactions are grouped by the KEGG pathway of their KEGG reaction, so a group may be only a fragment of its pathway. Arrows are two-way because the pipeline did not curate directions.

1. ATP:pyruvate 2-O-phosphotransferase (MNXR4545_i), EC 2.7.1.40
   pyruvate + ATP <-> H(+) + ADP + phosphoenolpyruvate  (intracellular)
   Genes: RIA_1257 or RIA_0476

2. GTP:pyruvate 2-O-phosphotransferase (MNXR59149_i), EC 2.7.1.40
   H(+) + pyruvate + GTP <-> H(+) + GDP(2-) + phosphoenolpyruvate  (intracellular)
   Genes: RIA_1257 or RIA_0476

3. 2'-Deoxyguanosine 5'-diphosphate:oxidized-thioredoxin 2'-oxidoreductase (MNXR55888_i), EC 1.17.4.1
   thioredoxin + GDP(2-) <-> thioredoxin disulfide + H2O + dGDP  (intracellular)
   Genes: RIA_1421 or RIA_1422

4. ATP:dGMP phosphotransferase (MNXR55214_i), EC 2.7.4.12, 2.7.4.8
   dGDP + ADP <-> ATP + dGMP(2-)  (intracellular)
   Genes: RIA_0672

5. 2'-Deoxyguanosine 5'-monophosphate phosphohydrolase (MNXR3881_i), EC 3.1.3.2, 3.1.3.31, 3.1.3.5, 3.1.3.6, 3.6.1.11
   H2O + dGMP(2-) <-> 2'-deoxyguanosine + phosphate  (intracellular)
   Genes: RIA_1047 or RIA_1847

6. Deoxyguanosine:orthophosphate ribosyltransferase (MNXR4525_i), EC 2.4.2.1, 2.4.2.4
   guanine + 2-deoxy-alpha-D-ribose 1-phosphate(2-) <-> 2'-deoxyguanosine + phosphate  (intracellular)
   Genes: RIA_1590

7. dGTP triphosphohydrolase (MNXR3905_i), EC 3.1.5.1
   H2O + dGTP(3-) <-> H(+) + triphosphate(4-) + 2'-deoxyguanosine  (intracellular)
   Genes: RIA_2138

8. ATP:deoxyguanosine 5'-phosphotransferase (MNXR1527_i), EC 2.7.1.113, 2.7.1.74
   H(+) + dGMP(2-) + ADP <-> ATP + 2'-deoxyguanosine  (intracellular)
   Genes: RIA_1047 or RIA_1847

9. 2'-Deoxyguanosine 5'-triphosphate diphosphohydrolase (MNXR3894_i), EC 3.5.4.25, 3.6.1.-, 3.6.1.19, 3.6.1.23, 3.6.1.55, 3.6.1.56
   H2O + dGTP(3-) <-> H(+) + diphosphate(3-) + dGMP(2-)  (intracellular)
   Genes: RIA_0070 or RIA_0528

10. 5-phosphoribosylamine:diphosphate phospho-alpha-D-ribosyltransferase (glutamate-amidating) (MNXR55597_i), EC 2.4.2.14
   H2O + L-glutamine zwitterion + 5-phosphoribosyl diphosphate <-> diphosphate(3-) + 5-phosphonato-D-ribosylaminium(1-) + L-glutamate  (intracellular)
   Genes: RIA_2037

11. Xanthosine-5'-phosphate:L-glutamine amido-ligase (AMP-forming) (MNXR32727_i), EC 6.3.4.1, 6.3.5.2
   H2O + 5'-xanthylate(2-) + ATP + L-glutamine zwitterion <-> 2 H(+) + diphosphate(3-) + GMP(3-) + AMP + L-glutamate  (intracellular)
   Genes: RIA_2149

12. 5'-Phosphoribosylformylglycinamide:L-glutamine amido-ligase (ADP-forming) (MNXR55855_i), EC 6.3.5.3
   H2O + ATP + L-glutamine zwitterion + N(2)-formyl-N(1)-(5-phospho-D-ribosyl)glycinamide(2-) <-> H(+) + 2-(Formamido)-N1-(5-prime-phosphoribosyl)acetamidine + ADP + L-glutamate + phosphate  (intracellular)
   Genes: RIA_2039

13. 2-(Formamido)-N1-(5-phosphoribosyl)acetamidine cyclo-ligase (ADP-forming) (MNXR55853_i), EC 6.3.3.1
   H(+) + ATP + 2-(Formamido)-N1-(5-prime-phosphoribosyl)acetamidine <-> H(+) + 5-amino-1-(5-phosphonato-D-ribosyl)imidazol-3-ium + ADP + phosphate  (intracellular)
   Genes: RIA_2101

14. 5-amino-1-(5-phospho-D-ribosyl)imidazole:carbon-dioxide ligase (ADP-forming) (MNXR590_i), EC 6.3.4.18
   2 H(+) + 5-carboxylatoamino-1-(5-O-phosphonato-D-ribosyl)imidazole(3-) + ADP + phosphate <-> ATP + 5-amino-1-(5-phosphonato-D-ribosyl)imidazol-3-ium + bicarbonate  (intracellular)
   Genes: RIA_1605

15. Xanthosine-5'-phosphate:ammonia ligase (AMP-forming) (MNXR2788_i), EC 6.3.4.1, 6.3.5.2
   2 H(+) + diphosphate(3-) + GMP(3-) + AMP <-> NH4(+) + 5'-xanthylate(2-) + ATP  (intracellular)
   Genes: RIA_2149

16. Deoxyadenosine aminohydrolase (MNXR1403_i), EC 3.5.4.17, 3.5.4.4
   H(+) + H2O + 2'-deoxyadenosine <-> NH4(+) + 2'-deoxyinosine  (intracellular)
   Genes: RIA_1130

17. Deoxyinosine:orthophosphate ribosyltransferase (MNXR4527_i), EC 2.4.2.1, 2.4.2.4
   hypoxanthine + 2-deoxy-alpha-D-ribose 1-phosphate(2-) <-> phosphate + 2'-deoxyinosine  (intracellular)
   Genes: RIA_1590

18. Adenosine aminohydrolase (MNXR466_i), EC 3.5.4.4
   H(+) + H2O + adenosine <-> NH4(+) + inosine  (intracellular)
   Genes: RIA_1130

19. Inosine 5'-monophosphate phosphohydrolase (MNXR3873_i), EC 3.1.3.1, 3.1.3.31, 3.1.3.5
   inosine + phosphate <-> IMP(2-) + H2O  (intracellular)
   Genes: RIA_1047 or RIA_1847

20. IMP:L-aspartate ligase (GDP-forming) (MNXR54990_i), EC 6.3.4.4
   H(+) + IMP(2-) + L-aspartate(1-) + GTP <-> 2 H(+) + GDP(2-) + N(6)-(1,2-dicarboxylatoethyl)-AMP(4-) + phosphate  (intracellular)
   Genes: RIA_2032

21. N6-(1,2-dicarboxyethyl)AMP AMP-lyase (fumarate-forming) (MNXR514_i), EC 4.3.2.2
   AMP + fumarate(2-) <-> N(6)-(1,2-dicarboxylatoethyl)-AMP(4-)  (intracellular)
   Genes: RIA_1885

22. ATP:GMP phosphotransferase (MNXR55568_i), EC 2.7.4.8
   H(+) + GMP(3-) + ATP <-> GDP(2-) + ADP  (intracellular)
   Genes: RIA_0672

23. polyribonucleotide:phosphate guanylyltransferase (MNXR59154_i), EC 2.7.7.8
   A 3'-phosphopolynucleotide + phosphate <-> GDP(2-) + A 3'-phosphopolynucleotide  (intracellular)
   Genes: RIA_1627

24. polyribonucleotide:phosphate adenylyltransferase (MNXR59152_i), EC 2.7.7.8
   A 3'-phosphopolynucleotide + phosphate <-> A 3'-phosphopolynucleotide + ADP  (intracellular)
   Genes: RIA_1627

25. ATP:polynucleotide adenylyltransferase (MNXR59150_i), EC 2.7.7.19, 2.7.7.48, 2.7.7.6
   ATP + A 3'-phosphopolynucleotide <-> diphosphate(3-) + A 3'-phosphopolynucleotide  (intracellular)
   Genes: RIA_0680 or RIA_0681 or RIA_1359

26. GTP:RNA guanylyltransferase (DNA-directed) (MNXR59156_i), EC 2.7.7.48, 2.7.7.6
   A 3'-phosphopolynucleotide + GTP <-> diphosphate(3-) + A 3'-phosphopolynucleotide  (intracellular)
   Genes: RIA_0680 or RIA_0681 or RIA_1359

27. Deoxyadenosine 5'-triphosphate:DNA deoxynucleotidyltransferase (DNA-directed) (MNXR14582_i), EC 2.7.7.7
   diphosphate(3-) + DNA <-> dATP + DNA  (intracellular)
   Genes: RIA_0006 or RIA_0055 or RIA_0898 or RIA_1629 or RIA_1711 or RIA_1747 or RIA_1901 or RIA_2082

28. ATP:dADP phosphotransferase (MNXR55765_i), EC 2.7.4.6
   ATP + dADP <-> dATP + ADP  (intracellular)
   Genes: RIA_0476 or RIA_1257

29. dATP:pyruvate 2-O-phosphotransferase (MNXR59224_i), EC 2.7.1.40
   pyruvate + dATP <-> H(+) + dADP + phosphoenolpyruvate  (intracellular)
   Genes: RIA_1257 or RIA_0476

30. 2'-Deoxyadenosine 5'-diphosphate:oxidized-thioredoxin 2'-oxidoreductase (MNXR55886_i), EC 1.17.4.1
   thioredoxin + ADP <-> thioredoxin disulfide + H2O + dADP  (intracellular)
   Genes: RIA_1421 or RIA_1422

31. ATP:dAMP phosphotransferase (MNXR55198_i), EC 2.7.4.11, 2.7.4.3
   dADP + ADP <-> ATP + dAMP  (intracellular)
   Genes: RIA_0066

32. 2'-Deoxyadenosine 5'-monophosphate phosphohydrolase (MNXR3879_i), EC 3.1.3.5
   H2O + dAMP <-> 2'-deoxyadenosine + phosphate  (intracellular)
   Genes: RIA_1047 or RIA_1847

33. Deoxyadenosine:orthophosphate ribosyltransferase (MNXR4523_i), EC 2.4.2.1, 2.4.2.4
   adenine + 2-deoxy-alpha-D-ribose 1-phosphate(2-) <-> 2'-deoxyadenosine + phosphate  (intracellular)
   Genes: RIA_1590

34. ATP:deoxyadenosine 5'-phosphotransferase (MNXR1405_i), EC 2.7.1.74, 2.7.1.76
   H(+) + dAMP + ADP <-> ATP + 2'-deoxyadenosine  (intracellular)
   Genes: RIA_1047 or RIA_1847

35. dGTP:pyruvate 2-O-phosphotransferase (MNXR59293_i), EC 2.7.1.40
   pyruvate + dGTP(3-) <-> H(+) + dGDP + phosphoenolpyruvate  (intracellular)
   Genes: RIA_1257 or RIA_0476

36. ATP:dGDP phosphotransferase (MNXR55762_i), EC 2.7.4.6
   H(+) + ATP + dGDP <-> dGTP(3-) + ADP  (intracellular)
   Genes: RIA_0476 or RIA_1257

37. Deoxyguanosine 5'-triphosphate:DNA deoxynucleotidyltransferase (DNA-directed) (MNXR14583_i), EC 2.7.7.7
   diphosphate(3-) + DNA <-> dGTP(3-) + DNA  (intracellular)
   Genes: RIA_0006 or RIA_0055 or RIA_0898 or RIA_1629 or RIA_1711 or RIA_1747 or RIA_1901 or RIA_2082

38. AMP:diphosphate phospho-D-ribosyltransferase (MNXR54984_i), EC 2.4.2.7, 2.4.2.8
   adenine + 5-phosphoribosyl diphosphate <-> diphosphate(3-) + AMP  (intracellular)
   Genes: RIA_1024

39. IMP:diphosphate phospho-D-ribosyltransferase (MNXR55640_i), EC 2.4.2.8
   hypoxanthine + 5-phosphoribosyl diphosphate <-> diphosphate(3-) + IMP(2-)  (intracellular)
   Genes: RIA_0067

40. IMP:NAD+ oxidoreductase (MNXR3100_i), EC 1.1.1.205
   H(+) + NADH(2-) + 5'-xanthylate(2-) <-> IMP(2-) + H2O + NAD(+)  (intracellular)
   Genes: RIA_0734

41. Inosine 5'-triphosphate pyrophosphohydrolase (MNXR3904_i), EC 3.6.1.-, 3.6.1.19, 3.6.1.8
   H2O + ITP(3-) <-> H(+) + diphosphate(3-) + IMP(2-)  (intracellular)
   Genes: RIA_0070 or RIA_0528

42. IMP 1,2-hydrolase (decyclizing) (MNXR3099_i), EC 2.1.2.3, 3.5.4.10
   IMP(2-) + H2O <-> 5-formamido-1-(5-phospho-D-ribosyl)imidazole-4-carboxamide(2-)  (intracellular)
   Genes: RIA_2004

43. 10-Formyltetrahydrofolate:5'-phosphoribosyl-5-amino-4-imidazolecarboxamide formyltransferase (MNXR588_i), EC 2.1.2.3
   10-formyltetrahydrofolate(2-) + 5-amino-1-(5-phospho-D-ribosyl)imidazole-4-carboxamide(2-) <-> 5-formamido-1-(5-phospho-D-ribosyl)imidazole-4-carboxamide(2-) + (6S)-5,6,7,8-tetrahydrofolate  (intracellular)
   Genes: RIA_2004 or RIA_2074 or RIA_2100

44. 5-formaminoimidazole-4-carboxamide-1-beta-D-ribofuranosyl 5'-monophosphate synthetase (MNXR589_i), EC 6.3.4.-
   ATP + 5-amino-1-(5-phospho-D-ribosyl)imidazole-4-carboxamide(2-) + formate <-> 5-formamido-1-(5-phospho-D-ribosyl)imidazole-4-carboxamide(2-) + ADP + phosphate  (intracellular)
   Genes: RIA_2004

45. 10-Formyltetrahydrofolate:5'-phosphoribosylglycinamide formyltransferase (MNXR2551_i), EC 2.1.2.2
   H(+) + N(2)-formyl-N(1)-(5-phospho-D-ribosyl)glycinamide(2-) + (6S)-5,6,7,8-tetrahydrofolate <-> 10-formyltetrahydrofolate(2-) + N(1)-(5-phospho-D-ribosyl)glycinamide(1-)  (intracellular)
   Genes: RIA_2100 or RIA_2004 or RIA_2074

46. 5-Phospho-D-ribosylamine:glycine ligase (ADP-forming) (MNXR4421_i), EC 6.3.4.13
   H(+) + N(1)-(5-phospho-D-ribosyl)glycinamide(1-) + ADP + phosphate <-> glycine + ATP + 5-phosphonato-D-ribosylaminium(1-)  (intracellular)
   Genes: RIA_2150

47. 5'-Inosinate phosphoribohydrolase (MNXR56494_i), EC 3.2.2.12
   hypoxanthine + D-ribose 5-phosphate <-> IMP(2-) + H2O  (intracellular)
   Genes: RIA_0067

48. XMP:pyrophosphate phosphoribosyltransferase (MNXR56050_i), EC 2.4.2.22, 2.4.2.8
   9H-xanthine + 5-phosphoribosyl diphosphate <-> diphosphate(3-) + 5'-xanthylate(2-)  (intracellular)
   Genes: RIA_0067

49. GMP:diphosphate 5-phospho-alpha-D-ribosyltransferase (MNXR55611_i), EC 2.4.2.22, 2.4.2.7, 2.4.2.8
   guanine + 5-phosphoribosyl diphosphate <-> diphosphate(3-) + GMP(3-)  (intracellular)
   Genes: RIA_0067 or RIA_1024

50. Guanosine 5'-monophosphate phosphohydrolase (MNXR3882_i), EC 3.1.3.1, 3.1.3.2, 3.1.3.25, 3.1.3.31, 3.1.3.5, 3.1.3.6, 3.6.1.11
   guanosine + phosphate <-> GMP(3-) + H2O  (intracellular)
   Genes: RIA_1047 or RIA_1847

51. GTP diphosphohydrolase (diphosphate-forming) (MNXR3897_i), EC 3.5.4.25, 3.6.1.19, 3.6.1.55, 3.6.1.8, 3.6.1.9
   H2O + GTP <-> H(+) + diphosphate(3-) + GMP(3-)  (intracellular)
   Genes: RIA_0070 or RIA_0528

52. ATP:sulfate adenylyltransferase (MNXR4764_i), EC 2.7.7.4
   H(+) + ATP + sulfate <-> diphosphate(3-) + adenosine 5'-phosphosulfate  (intracellular)
   Genes: RIA_0199

53. XTP pyrophosphohydrolase (MNXR3896_i), EC 3.6.1.-, 3.6.1.19
   H(+) + diphosphate(3-) + 5'-xanthylate(2-) <-> XTP(3-) + H2O  (intracellular)
   Genes: RIA_0070 or RIA_0528

54. 2'-Deoxyinosine-5'-triphosphate pyrophosphohydrolase (MNXR55792_i), EC 3.6.1.-, 3.6.1.19
   dITP + H2O <-> H(+) + diphosphate(3-) + dIMP  (intracellular)
   Genes: RIA_0070 or RIA_0528

55. 1-(5'-Phosphoribosyl)-5-amino-4-imidazolecarboxamide:pyrophosphate phosphoribosyltransferase (MNXR54985_i), EC 2.4.2.7
   5-phosphoribosyl diphosphate + 5-amino-4-imidazolecarboxyamide <-> diphosphate(3-) + 5-amino-1-(5-phospho-D-ribosyl)imidazole-4-carboxamide(2-)  (intracellular)
   Genes: RIA_1024

56. 1-(5'-Phosphoribosyl)-5-amino-4-(N-succinocarboxamide)-imidazole AMP-lyase (MNXR515_i), EC 4.3.2.2
   (2S)-2-[5-amino-1-(5-O-phosphonato-beta-D-ribosyl)imidazole-4-carboxamido]succinate <-> 5-amino-1-(5-phospho-D-ribosyl)imidazole-4-carboxamide(2-) + fumarate(2-)  (intracellular)
   Genes: RIA_1885

57. Xanthosine 5'-phosphate phosphohydrolase (MNXR3872_i), EC 3.1.3.5
   H2O + 5'-xanthylate(2-) <-> xanthosine + phosphate  (intracellular)
   Genes: RIA_1047 or RIA_1847

58. Xanthosine:orthophosphate ribosyltransferase (MNXR4528_i), EC 2.4.2.-, 2.4.2.1
   9H-xanthine + alpha-D-ribose 1-phosphate(2-) <-> xanthosine + phosphate  (intracellular)
   Genes: RIA_1590

59. ATP:GDP phosphotransferase (MNXR55757_i), EC 2.7.4.6, 2.7.4.8
   H(+) + GTP + ADP <-> ATP + GDP(2-)  (intracellular)
   Genes: RIA_0476 or RIA_1257

60. inosine:phosphate alpha-D-ribosyltransferase (MNXR4526_i), EC 2.4.2.1, 2.4.2.15, 2.4.2.44
   hypoxanthine + alpha-D-ribose 1-phosphate(2-) <-> inosine + phosphate  (intracellular)
   Genes: RIA_1590

61. Urea amidohydrolase (MNXR5297_i), EC 3.5.1.5
   2 H(+) + urea + H2O <-> CO(2) + 2 NH4(+)  (intracellular)
   Genes: RIA_1318 or RIA_1319 or RIA_1320

62. ATP:D-ribose-5-phosphate diphosphotransferase (MNXR55861_i), EC 2.7.6.1
   H(+) + AMP + 5-phosphoribosyl diphosphate <-> ATP + D-ribose 5-phosphate  (intracellular)
   Genes: RIA_0962

63. 1-(5-Phosphoribosyl)-5-amino-4-carboxyimidazole:L-aspartate ligase (ADP-forming) (MNXR4425_i), EC 6.3.2.6
   H(+) + (2S)-2-[5-amino-1-(5-O-phosphonato-beta-D-ribosyl)imidazole-4-carboxamido]succinate + ADP + phosphate <-> ATP + L-aspartate(1-) + 5-amino-1-(5-phosphonato-D-ribosyl)imidazole-4-carboxylate  (intracellular)
   Genes: RIA_2038

64. 5-carboxyamino-1-(5-phospho-D-ribosyl)imidazole carboxymutase (MNXR591_i), EC 5.4.99.18
   5-amino-1-(5-phosphonato-D-ribosyl)imidazole-4-carboxylate <-> 5-carboxylatoamino-1-(5-O-phosphonato-D-ribosyl)imidazole(3-)  (intracellular)
   Genes: RIA_1604

65. ATP:ADP phosphatransferase (MNXR883_i), EC 2.4.2.12, 2.7.4.6, 3.6.4.10
   ATP + ADP <-> ATP + ADP  (intracellular)
   Genes: RIA_0476 or RIA_1257

66. ATP:AMP phosphotransferase (MNXR479_i), EC 2.7.4.3
   AMP + ATP <-> 2 ADP  (intracellular)
   Genes: RIA_0066

67. ATP:IDP phosphotransferase (MNXR55766_i), EC 2.7.4.6
   H(+) + ATP + IDP <-> ITP(3-) + ADP  (intracellular)
   Genes: RIA_0476

68. 5-hydroxyisourate amidohydrolase (MNXR8375_i), EC 3.5.2.17
   H(+) + 5-hydroxy-2-oxo-4-ureido-2,5-dihydro-1H-imidazole-5-carboxylate <-> 5-hydroxyisouric acid + H2O  (intracellular)
   Genes: RIA_0024 or RIA_1089 or RIA_1910 or RIA_1913

69. guanosine 3'-diphosphate 5'-triphosphate 5'-phosphohydrolase (MNXR55609_i), EC 3.6.1.11, 3.6.1.40
   2 H(+) + guanosine 3',5'-bis(diphosphate) + phosphate <-> H(+) + guanosine 3'-diphosphate 5'-triphosphate + H2O  (intracellular)
   Genes: RIA_1700

70. ATP:GTP 3'-diphosphotransferase (MNXR55610_i), EC 2.7.6.5
   H(+) + AMP + guanosine 3'-diphosphate 5'-triphosphate <-> ATP + GTP  (intracellular)
   Genes: RIA_2063

71. ATP:dIDP phosphotransferase (MNXR55758_i), EC 2.7.4.6
   dIDP + ATP <-> dITP + ADP  (intracellular)
   Genes: RIA_0476

72. ATP:adenosine 5'-phosphotransferase (MNXR486_i), EC 2.7.1.20, 2.7.1.74
   H(+) + AMP + ADP <-> adenosine + ATP  (intracellular)
   Genes: RIA_1047 or RIA_1847

73. Adenosine 5'-monophosphate phosphohydrolase (MNXR3880_i), EC 3.1.3.1, 3.1.3.2, 3.1.3.31, 3.1.3.5, 3.1.3.6, 3.6.1.11, 3.6.1.5, 3.6.1.9
   adenosine + phosphate <-> AMP + H2O  (intracellular)
   Genes: RIA_1047 or RIA_1847

74. Adenosine:phosphate alpha-D-ribosyltransferase (MNXR4522_i), EC 2.4.2.1, 2.4.2.28
   adenosine + phosphate <-> adenine + alpha-D-ribose 1-phosphate(2-)  (intracellular)
   Genes: RIA_1590

75. Adenosine ribohydrolase (MNXR56080_i), EC 3.2.2.1, 3.2.2.7, 3.2.2.8
   H2O + adenosine <-> adenine + beta-D-ribose  (intracellular)
   Genes: RIA_1590

76. guanosine:phosphate alpha-D-ribosyltransferase (MNXR4524_i), EC 2.4.2.1, 2.4.2.15
   guanine + alpha-D-ribose 1-phosphate(2-) <-> guanosine + phosphate  (intracellular)
   Genes: RIA_1590